One subsystem of iECSF_1327 (pascalaldo/bigg_models_data), a genome-scale metabolic model of an organism or community that the file does not name: 12 reactions and 29 genes.
The model file names no subsystems; reactions are grouped by the subsystem or pathway that their identifiers have in BiGG, VMH, KEGG or MetaCyc, so a group may be only a fragment of its pathway.

reaction | equation | compartment | EC | gene rule | PMID
acetate kinase | Acetate + ATP ⇌ Acetyl phosphate + ADP | cytosol | 2.7.2.1, 2.7.2.15 | ECSF_2955 or ECSF_2173 or ECSF_1707 | -
phosphotransacetylase | Acetyl-CoA + Phosphate ⇌ Acetyl phosphate + CoA | cytosol | 2.3.1.8 | ECSF_2174 or ECSF_2310 | -
acetyl-CoA synthetase | Acetate + ATP + CoA → Acetyl-CoA + AMP + Diphosphate | cytosol | 6.2.1.1 | ECSF_3942 | -
acetaldehyde dehydrogenase (acetylating) | Acetaldehyde + CoA + NAD+ ⇌ Acetyl-CoA + H+ + NADH | cytosol | 1.2.1.10 | ECSF_0322 or ECSF_1221 | -
pyruvate synthase | CoA + 2 flavodoxin semi oxidized + Pyruvate ⇌ Acetyl-CoA + CO2 + 2 Flavodoxin reduced + H+ | cytosol | - | (ECSF_0622 and ECSF_1330) or (ECSF_2690 and ECSF_1330) | -
alcohol dehydrogenase (ethanol) | Ethanol + NAD+ ⇌ Acetaldehyde + H+ + NADH | cytosol | 1.1.1.1, 1.1.1.71 | ECSF_1393 or ECSF_1221 or ECSF_0327 | -
D-lactate dehydrogenase | D-Lactate + NAD+ ⇌ H+ + NADH + Pyruvate | cytosol | 1.1.1.28 | ECSF_2016 or ECSF_1333 | -
pyruvate formate lyase | CoA + Pyruvate → Acetyl-CoA + Formate | cytosol | 2.3.1.54 | (ECSF_0823 and ECSF_2954) or (ECSF_3812 and ECSF_3813) or ((ECSF_0823 and ECSF_2954) and ECSF_2418) | -
Formate-hydrogen lyase | Formate + H+ → CO2 + H2 | cytosol | - | ECSF_3958 and (ECSF_2512 and ECSF_2513 and ECSF_2514 and ECSF_2515 and ECSF_2516 and ECSF_2517) | - Closed in the default model.
Pyruvate flavodoxin oxidoreductase | CoA + flavodoxin-oxidized + H+ + Pyruvate → Acetyl-CoA + CO2 + flavodoxin-reduced | cytosol | 1.2.7.-, 1.2.7.1 | (ECSF_0622 and ECSF_1330) or (ECSF_2690 and ECSF_1330) | -
(S)-Malate:(acceptor) oxidoreductase | FAD + L-Malate → FADH2 + Oxaloacetate | cytosol | 1.1.5.4 | ECSF_2092 | -
oxaloacetate decarboxylase | H+ + Oxaloacetate → CO2 + Pyruvate | cytosol | 1.1.1.38, 1.1.1.40, 4.1.1.3 | ECSF_1708 | -

Subsystem: Pyruvate metabolism